AGORA2 Enterococcus faecium UAA723: Arginine and proline metabolism
Organism: Enterococcus faecium UAA723
13 reactions and 15 genes.

1. 5-deoxyadenosine nuclosidase (5DOAN)
   5-Deoxyadenosine + H2O => 5-deoxyribose + Adenine  (cytosol)

2. Agmantine deiminase (AGMD), EC 3.5.3.12
   agmatinium(2+) + H2O => N-Carbamoylputrescine + Ammonium  (cytosol)
   Genes: SKG_RS11220 or SKG_RS11230

3. Arginine deiminase (ARGDA), EC 3.5.3.6
   L-arginine + H2O => L-citrulline + Ammonium  (cytosol)
   Genes: SKG_RS12805

4. Carbamate kinase (CBMKr), EC 2.7.2.2
   ATP + CO2 + Ammonium <=> ADP + Carbamoyl phosphate + 2 H+  (cytosol)
   Genes: SKG_RS12815 or SKG_RS11225

5. L-Erythro-4-Hydroxyglutamate:2-Oxoglutarate Aminotransferase (EHGLAT), EC 2.6.1.1
   2-Oxoglutarate + erythro-4-hydroxy-L-glutamate(1-) => 4-hydroxy-2-oxoglutarate(2-) + L-glutamate  (cytosol)
   Genes: SKG_RS09730 or SKG_RS08765 or SKG_RS10455

6. 2-dehydro-3-deoxy-phosphogluconate aldolase (DDPGA), EC 4.1.2.14
   4-hydroxy-2-oxoglutarate(2-) <=> glyoxylate + Pyruvate  (cytosol)
   Genes: SKG_RS04650 and SKG_RS04650

7. glutamate 5-kinase (GLU5K), EC 2.7.2.11
   ATP + L-glutamate => ADP + L-Glutamate 5-phosphate  (cytosol)
   Genes: 1157461.3.2609.peg

8. Glutamate-5-semialdehyde dehydrogenase, reversible (G5SDr), EC 1.2.1.41
   L-Glutamate 5-phosphate + H+ + NADPH <=> L-Glutamate 5-semialdehyde + NADP+ + phosphate  (cytosol)
   Genes: 1157461.3.2610.peg

9. ornithine transacetylase (ORNTAC), EC 2.3.1.35
   N(2)-acetyl-L-ornithine + L-glutamate <=> N-acetyl-L-glutamate(2-) + Ornithine  (cytosol)
   Genes: 1157461.3.1077_17.peg

10. ornithine cyclodeaminase (ORNCD), EC 4.3.1.12
   Ornithine => Ammonium + L-proline  (cytosol)
   Genes: 1157461.3.1057.peg

11. L-ProlineNADP+ 5-oxidoreductase (P5CRyr), EC 1.5.1.2
   NADP+ + L-proline <=> 1-Pyrroline-5-carboxylate + 2 H+ + NADPH  (cytosol)
   Genes: SKG_RS06035

12. L-ProlineNAD+ 5-Oxidoreductase (PRO1x), EC 1.5.1.2, 1.5.99.8
   NAD+ + L-proline => 1-Pyrroline-5-carboxylate + 2 H+ + NADH  (cytosol)
   Genes: SKG_RS06035

13. methylthioadenosine nucleosidase (MTAN), EC 3.2.2.16
   5-Methylthioadenosine + H2O => 5-Methylthio-D-ribose + Adenine  (cytosol)
   Genes: SKG_RS08705 and SKG_RS08705